Pantothenate and CoA Biosynthesis in an organism or community that the file does not name
Subsystem of Model Exported from COBRA Toolbox (faepimnipa/GEMs_bacteria), a genome-scale metabolic model of an organism or community that the file does not name. It holds 18 reactions and 20 genes.

- H2O + 3-Methyl-2-oxobutanoate + 5,10-Methylenetetrahydrofolate <=> 5,6,7,8-Tetrahydrofolate + 2-Dehydropantoate in the cytosol. r_0234 (EC 2.1.2.11), encoded by COBRAProtein793 [AB395_RS23775] or COBRAProtein794 [AB395_RS10245].
- H+ + NADPH + 2-Dehydropantoate <=> NADP+ + (R)-Pantoate in the cytosol. r_0074 (EC 1.1.1.169), encoded by COBRAProtein351 [AB395_RS09805].
- ATP + (R)-Pantoate + beta-Alanine <=> pyrophosphate + AMP + (R)-Pantothenate in the cytosol. r_0217 (EC 6.3.2.1), encoded by COBRAProtein787 [AB395_RS10250].
- ATP + (R)-Pantothenate <=> ADP + D-4-Phosphopantothenate in the cytosol. r_0943 (EC 2.7.1.33), no gene assigned.
- L-Cysteine + CTP + D-4-Phosphopantothenate <=> pyrophosphate + CMP + N-((R)-4-Phosphopantothenoyl)-L-cysteine in the cytosol. r_0483 (EC 6.3.2.5), encoded by COBRAProtein611 [AB395_RS20215].
- ATP + N-Pantothenoylcysteine <=> ADP + N-((R)-4-Phosphopantothenoyl)-L-cysteine in the cytosol. r_0416 (EC 2.7.1.33), encoded by COBRAProtein561 [AB395_RS18200].
- H+ + N-((R)-4-Phosphopantothenoyl)-L-cysteine <=> CO2 + Pantetheine 4-phosphate in the cytosol. r_0442 (EC 4.1.1.36), encoded by COBRAProtein611 [AB395_RS20215].
- ATP + Pantetheine 4-phosphate <=> pyrophosphate + Dephospho-CoA in the cytosol. r_0200 (EC 2.7.7.3), encoded by COBRAProtein782 [AB395_RS24815] or COBRAProtein397 [AB395_RS12040].
- ATP + Dephospho-CoA => CoA + ADP in the cytosol. r_0156 (EC 2.7.1.24), encoded by COBRAProtein556 [AB395_RS17965].
- H2O + Dephospho-CoA <=> AMP + Pantetheine 4-phosphate in the cytosol. r_0572 (EC 3.6.1.9), encoded by COBRAProtein252 [AB395_RS05910].
- ATP + Pantetheine <=> ADP + Pantetheine 4-phosphate in the cytosol. r_0423 (EC 2.7.1.33), encoded by COBRAProtein561 [AB395_RS18200].
- H+ + N-Pantothenoylcysteine <=> CO2 + Pantetheine in the cytosol. r_0489 (EC 4.1.1.30), encoded by COBRAProtein561 [AB395_RS18200].
- H+ + 2 Pyruvate => CO2 + (S)-2-Acetolactate in the cytosol. r_0570 (EC 2.2.1.6), encoded by COBRAProtein356 [AB395_RS10030] and COBRAProtein357 [AB395_RS10035].
- H+ + NADPH + (S)-2-Acetolactate => NADP+ + (R)-2,3-Dihydroxy-3-methylbutanoate in the cytosol. r_0571 (EC 1.1.1.86), encoded by COBRAProtein351 [AB395_RS09805].
- H2O + 5,6-dihydrouracil => N-Carbamoyl-beta-alanine in the cytosol. r_0573 (EC 3.5.2.2), encoded by COBRAProtein403 [AB395_RS12295].
- H2O + L-Aspartate <=> H+ + CO2 + beta-Alanine in the cytosol. r_0574 (EC 4.1.1.11), encoded by COBRAProtein687 [AB395_RS25280].
- CoA + apoprotein => acyl carrier protein + Adenosine 3,5-bisphosphate in the cytosol. r_0170 (EC 2.7.8.7), encoded by COBRAProtein117 [AB395_RS02910] or COBRAProtein883 [AB395_RS00605] or COBRAProtein936 [AB395_RS00710] or COBRAProtein937 [AB395_RS08365] or COBRAProtein938 [AB395_RS25515].
- H2O + acyl carrier protein => apoprotein + Pantetheine 4-phosphate in the cytosol. r_0501 (EC 3.1.4.14), encoded by COBRAProtein915 [AB395_RS23560].

Genes: COBRAProtein351, COBRAProtein556, COBRAProtein117, COBRAProtein883, COBRAProtein936, COBRAProtein937, COBRAProtein938, COBRAProtein782, COBRAProtein397, COBRAProtein787, COBRAProtein793, COBRAProtein794, COBRAProtein561, COBRAProtein611, COBRAProtein915, COBRAProtein356, COBRAProtein357, COBRAProtein252, COBRAProtein403, COBRAProtein687